Alanine and aspartate metabolism in Lactobacillus nov ERR2221311
Subsystem of AGORA2 Lactobacillus nov ERR2221311, a genome-scale metabolic model of Lactobacillus nov ERR2221311, version 2.01. It holds 6 reactions and 10 genes.
Reactions are grouped by the subsystem they have in other AGORA2 strains.

1. Alanine Racemase (ALAR), EC 5.1.1.1
   L-alanine <-> D-alanine  (cytoplasm)
   Genes: ERR2221311.contigs.RAST.CDS.1248

2. D-alanine--D-alanine ligase (EC 6.3.2.4) (ALAALA)
   2 D-alanine + ATP -> ADP + D-Alanyl-D-alanine + H+ + phosphate  (cytoplasm)

3. Argininosuccinate Synthase (ARGSS), EC 6.3.4.5
   L-aspartate + ATP + L-citrulline -> AMP + N(omega)-(L-Arginino)succinate + H+ + Diphosphate  (cytoplasm)
   Genes: ERR2221311.contigs.RAST.CDS.874

4. Argininosuccinate Lyase (ARGSL), EC 4.3.2.1
   N(omega)-(L-Arginino)succinate <-> L-arginine + Fumarate  (cytoplasm)
   Genes: ERR2221311.contigs.RAST.CDS.873

5. asparagine synthetase (ASNS2), EC 6.3.1.1
   L-aspartate + ATP + Ammonium -> AMP + L-asparagine + H+ + Diphosphate  (cytoplasm)
   Genes: ERR2221311.contigs.RAST.CDS.1709

6. Aspartate Transaminase (ASPTA), EC 2.6.1.1
   2-Oxoglutarate + L-aspartate <-> L-glutamate + Oxaloacetate  (cytoplasm)
   Genes: ERR2221311.contigs.RAST.CDS.1697 or ERR2221311.contigs.RAST.CDS.1796 or ERR2221311.contigs.RAST.CDS.426 or ERR2221311.contigs.RAST.CDS.1829 or ERR2221311.contigs.RAST.CDS.695 or ERR2221311.contigs.RAST.CDS.421

Genes: ERR2221311.contigs.RAST.CDS.1248, ERR2221311.contigs.RAST.CDS.873, ERR2221311.contigs.RAST.CDS.874, ERR2221311.contigs.RAST.CDS.1709, ERR2221311.contigs.RAST.CDS.1697, ERR2221311.contigs.RAST.CDS.1796, ERR2221311.contigs.RAST.CDS.426, ERR2221311.contigs.RAST.CDS.1829, ERR2221311.contigs.RAST.CDS.695, ERR2221311.contigs.RAST.CDS.421